# Amino sugar and nucleotide sugar metabolism - Bacillus anthracis SVA11
KEGG pathway bans00520
Organism: Bacillus anthracis SVA11 (Prokaryotes > Bacteria > Bacilli > Bacillus)
The steps and any description are KEGG's general ones. This genome's genes are matched to them by orthology.
Class: Metabolism > Glycan biosynthesis and metabolism

## UDP-MurNAc biosynthesis, Fru-6P => UDP-MurNAc (module M00995, complete in this genome)
Step 1: D-Fructose 6-phosphate => D-Glucosamine 6-phosphate. L-Glutamine + D-Fructose 6-phosphate <=> L-Glutamate + D-Glucosamine 6-phosphate (R00768, EC 2.6.1.16). Catalysed by glutamine---fructose-6-phosphate transaminase (isomerizing): BAPAT_0156.
Step 2: D-Glucosamine 6-phosphate <=> alpha-D-Glucosamine 1-phosphate. alpha-D-Glucosamine 1-phosphate <=> D-Glucosamine 6-phosphate (R02060, EC 5.4.2.10). Catalysed by phosphoglucosamine mutase: BAPAT_0155.
Step 3: alpha-D-Glucosamine 1-phosphate => N-Acetyl-alpha-D-glucosamine 1-phosphate. Acetyl-CoA + alpha-D-Glucosamine 1-phosphate <=> CoA + N-Acetyl-alpha-D-glucosamine 1-phosphate (R05332, EC 2.3.1.157). Catalysed by bifunctional UDP-N-acetylglucosamine pyrophosphorylase / glucosamine-1-phosphate N-acetyltransferase: BAPAT_0046.
Step 4: N-Acetyl-alpha-D-glucosamine 1-phosphate => UDP-N-acetyl-alpha-D-glucosamine. UTP + N-Acetyl-alpha-D-glucosamine 1-phosphate <=> Diphosphate + UDP-N-acetyl-alpha-D-glucosamine (R00416, EC 2.7.7.23). Catalysed by bifunctional UDP-N-acetylglucosamine pyrophosphorylase / glucosamine-1-phosphate N-acetyltransferase: BAPAT_0046.
Step 5: UDP-N-acetyl-alpha-D-glucosamine => UDP-N-acetyl-3-(1-carboxyvinyl)-D-glucosamine. Phosphoenolpyruvate + UDP-N-acetyl-alpha-D-glucosamine <=> UDP-N-acetyl-3-(1-carboxyvinyl)-D-glucosamine + Orthophosphate (R00660, EC 2.5.1.7). Catalysed by UDP-N-acetylglucosamine 1-carboxyvinyltransferase: BAPAT_5301, BAPAT_5348.
Step 6: UDP-N-acetyl-3-(1-carboxyvinyl)-D-glucosamine => UDP-N-acetylmuramate. UDP-N-acetylmuramate + NAD+ <=> UDP-N-acetyl-3-(1-carboxyvinyl)-D-glucosamine + NADH + H+ (R03191, EC 1.3.1.98). Catalysed by UDP-N-acetylmuramate dehydrogenase: BAPAT_3883, BAPAT_5096. Alternatively: UDP-N-acetylmuramate + NADP+ <=> UDP-N-acetyl-3-(1-carboxyvinyl)-D-glucosamine + NADPH + H+ (R03192, EC 1.3.1.98). Catalysed by UDP-N-acetylmuramate dehydrogenase: BAPAT_3883, BAPAT_5096.

## UDP-Glc biosynthesis, Glc => UDP-Glc (module M00549, complete in this genome)
Step 1: alpha-D-Glucose => alpha-D-Glucose 6-phosphate. ATP + alpha-D-Glucose <=> ADP + alpha-D-Glucose 6-phosphate (R01786, EC 2.7.1.2). Catalysed by glucokinase: BAPAT_4305.
Step 2: alpha-D-Glucose 6-phosphate <=> D-Glucose 1-phosphate. D-Glucose 1-phosphate <=> alpha-D-Glucose 6-phosphate (R00959, EC 5.4.2.2). Catalysed by phosphoglucomutase: BAPAT_4943.
Step 3: D-Glucose 1-phosphate <=> UDP-glucose. UTP + D-Glucose 1-phosphate <=> Diphosphate + UDP-glucose (R00289, EC 2.7.7.9). Catalysed by UTP--glucose-1-phosphate uridylyltransferase: BAPAT_4942, BAPAT_pXO10123.

## GDP-Man biosynthesis, Man => GDP-Man (module M01015, partly present)
Step 1: D-Mannose => D-Mannose 6-phosphate. Reaction R01326. No gene is listed for this step.
Step 2: D-Mannose 6-phosphate <=> D-Mannose 1-phosphate (R01818, EC 5.4.2.8). Catalysed by mannose-1-phosphate guanylyltransferase / phosphomannomutase: BAPAT_4308.
Step 3: D-Mannose 1-phosphate <=> GDP-mannose. GTP + D-Mannose 1-phosphate <=> Diphosphate + GDP-mannose (R00885, EC 2.7.7.13). Catalysed by mannose-1-phosphate guanylyltransferase / phosphomannomutase: BAPAT_4308.

## Further reactions
* 1,6-Anhydro-N-acetyl-beta-muramate => N-Acetylmuramic acid 6-phosphate. ATP + 1,6-Anhydro-N-acetyl-beta-muramate + H2O <=> ADP + N-Acetylmuramic acid 6-phosphate (R12755, EC 2.7.1.170). Catalysed by anhydro-N-acetylmuramic acid kinase: BAPAT_2357.
* UDP-glucose => UDP-glucuronate. UDP-glucose + H2O + 2 NAD+ <=> UDP-glucuronate + 2 NADH + 2 H+ (R00286, EC 1.1.1.22). Catalysed by UDPglucose 6-dehydrogenase: BAPAT_5211, ugd (BAPAT_pXO10124).
* UDP-glucose <=> UDP-alpha-D-galactose (R00291, EC 5.1.3.2). Catalysed by UDP-glucose 4-epimerase: BAPAT_5277, BAPAT_5467.
* D-Glucosamine 6-phosphate => D-Fructose 6-phosphate. D-Glucosamine 6-phosphate + H2O <=> D-Fructose 6-phosphate + Ammonia (R00765, EC 3.5.99.6). Catalysed by glucosamine-6-phosphate deaminase: BAPAT_4098.
* UDP-N-acetyl-alpha-D-glucosamine <=> UDP-N-acetyl-D-mannosamine (R00420, EC 5.1.3.14). Catalysed by UDP-N-acetylglucosamine 2-epimerase (non-hydrolysing): BAPAT_5210, BAPAT_5280.
* Chitin => N-Acetyl-D-glucosamine. Chitin + H2O <=> N-Acetyl-D-glucosamine + Chitin (R01206, EC 3.2.1.14). Catalysed by chitinase: BAPAT_3689.
* N-Acetyl-D-glucosamine 6-phosphate => D-Glucosamine 6-phosphate. N-Acetyl-D-glucosamine 6-phosphate + H2O <=> D-Glucosamine 6-phosphate + Acetate (R02059, EC 3.5.1.25). Catalysed by N-acetylglucosamine-6-phosphate deacetylase: BAPAT_4099.
* N-Acetyl-D-glucosamine => N-Acetyl-D-glucosamine 6-phosphate. Protein N(pi)-phospho-L-histidine + N-Acetyl-D-glucosamine <=> Protein histidine + N-Acetyl-D-glucosamine 6-phosphate (R05199, EC 2.7.1.193). Catalysed by sugar PTS system EIIA component: BAPAT_5334; N-acetylglucosamine PTS system EIICBA or EIICB component: BAPAT_0476.
* Chitin => Chitobiose. Chitin + H2O <=> Chitobiose + Chitin (R02334, EC 3.2.1.14). Catalysed by chitinase: BAPAT_3689.
* N-Acetylmuramic acid 6-phosphate <=> N-Acetyl-D-glucosamine 6-phosphate. (R)-Lactate + N-Acetyl-D-glucosamine 6-phosphate <=> N-Acetylmuramic acid 6-phosphate + H2O (R08555, EC 4.2.1.126). Catalysed by N-acetylmuramic acid 6-phosphate etherase: BAPAT_0792.
* N-Acetylmuramate => N-Acetylmuramic acid 6-phosphate. N-Acetylmuramate + Protein N(pi)-phospho-L-histidine <=> N-Acetylmuramic acid 6-phosphate + Protein histidine (R08559, EC 2.7.1.192). Catalysed by sugar PTS system EIIA component: BAPAT_5334.
* alpha-D-Glucose 6-phosphate <=> beta-D-Fructose 6-phosphate (R02740, EC 5.3.1.9). Catalysed by glucose-6-phosphate isomerase: BAPAT_4920.
* alpha-D-Glucose 6-phosphate <=> D-Fructose 6-phosphate (R13199, EC 5.3.1.9). Catalysed by glucose-6-phosphate isomerase: BAPAT_4920.
* D-Glucose 1-phosphate <=> ADP-glucose. ATP + D-Glucose 1-phosphate <=> Diphosphate + ADP-glucose (R00948, EC 2.7.7.27). Catalysed by glucose-1-phosphate adenylyltransferase: BAPAT_4912, BAPAT_4913.
* D-Glucose 1-phosphate => dTDP-glucose. dTTP + D-Glucose 1-phosphate <=> Diphosphate + dTDP-glucose (R02328, EC 2.7.7.24). Catalysed by glucose-1-phosphate thymidylyltransferase: BAPAT_1157.
* D-Fructose => D-Fructose 6-phosphate. ATP + D-Fructose <=> ADP + D-Fructose 6-phosphate (R00760, EC 2.7.1.4). Catalysed by fructokinase: BAPAT_0724.
* D-Glucose => alpha-D-Glucose 6-phosphate. Protein N(pi)-phospho-L-histidine + D-Glucose <=> Protein histidine + alpha-D-Glucose 6-phosphate (R02738, EC 2.7.1.199). Catalysed by sugar PTS system EIIA component: BAPAT_5334; glucose PTS system EIICBA or EIICB component: BAPAT_4094.

## Modules complete in this genome
* UDP-Glc biosynthesis, Glc => UDP-Glc (M00549)
* UDP-GlcNAc biosynthesis, prokaryotes, Fru-6P => UDP-GlcNAc (M00909)
* UDP-MurNAc biosynthesis, Fru-6P => UDP-MurNAc (M00995)
